One subsystem of EMBL GEMs Brevundimonas subvibrioides ATCC 15264, a genome-scale metabolic model of Brevundimonas subvibrioides ATCC 15264: 3 reactions and 4 genes.
The model file names no subsystems; reactions are grouped by the subsystem or pathway that their identifiers have in BiGG, VMH, KEGG or MetaCyc, so a group may be only a fragment of its pathway.

reaction | equation | compartment | EC | gene rule | PMID
Deoxycytidine kinase | ATP + Deoxycytidine => ADP + DCMP + H+ | cytosol | 2.7.1.145, 2.7.1.213, 2.7.1.74 | - | -
Phosphoribosylformylglycinamidine synthase | ATP + N2-Formyl-N1-(5-phospho-D-ribosyl)glycinamide + L-Glutamine + H2O => ADP + 2-(Formamido)-N1-(5-phospho-D-ribosyl)acetamidine + L-Glutamate + 2 H+ + Phosphate | cytosol | 6.3.5.3 | WP_013268719.1 and WP_013268722.1 and WP_013268728.1 | -
Phosphoribosylaminoimidazole synthetase | ATP + 2-(Formamido)-N1-(5-phospho-D-ribosyl)acetamidine => ADP + 5-amino-1-(5-phospho-D-ribosyl)imidazole + H+ + Phosphate | cytosol | 6.3.3.1 | WP_013269627.1 | -

Subsystem: Nucleotides and nucleic acids